One subsystem of iCN718 strain model 470.2917, a genome-scale metabolic model of Acinetobacter baumannii strain 470.2917: 18 reactions and 27 genes.

1. ATP phosphoribosyltransferase, EC 2.4.2.17
   ATP C10H12N5O13P3 + 5-Phospho-alpha-D-ribose 1-diphosphate => Diphosphate + 1-(5-Phosphoribosyl)-ATP  (cytosol)
   Genes: ABAYE2593 or ABAYE3132

2. Phosphoribosyl-ATP pyrophosphatase, EC 3.6.1.31
   H2O + 1-(5-Phosphoribosyl)-ATP => H+ + Diphosphate + 1-(5-Phosphoribosyl)-AMP  (cytosol)
   Genes: ABAYE3428

3. Phosphoribosyl-AMP cyclohydrolase, EC 3.5.4.19
   H2O + 1-(5-Phosphoribosyl)-AMP => 1-(5-Phosphoribosyl)-5-[(5-phosphoribosylamino)methylideneamino]imidazole-4-carboxamide  (cytosol)
   Genes: ABAYE3428

4. 1-(5-phosphoribosyl)-5-[(5-phosphoribosylamino)methylideneamino)imidazole-4-carboxamide isomerase, EC 5.3.1.16
   1-(5-Phosphoribosyl)-5-[(5-phosphoribosylamino)methylideneamino]imidazole-4-carboxamide => 5-[(5-phospho-1-deoxyribulos-1-ylamino)methylideneamino]-1-(5-phosphoribosyl)imidazole-4-carboxamide  (cytosol)
   Genes: ABAYE0250

5. Imidazole-glycerol-3-phosphate synthase, EC 2.4.2.-, 4.1.3.-, 4.3.2.
   L-Glutamine + 5-[(5-phospho-1-deoxyribulos-1-ylamino)methylideneamino]-1-(5-phosphoribosyl)imidazole-4-carboxamide => 5-Amino-1-(5-Phospho-D-ribosyl)imidazole-4-carboxamide + D-erythro-1-(Imidazol-4-yl)glycerol 3-phosphate + L-Glutamate + H+  (cytosol)
   Genes: ABAYE0243 or ABAYE0253

6. Imidazoleglycerol-phosphate dehydratase, EC 4.2.1.19
   D-erythro-1-(Imidazol-4-yl)glycerol 3-phosphate => H2O + 3-(Imidazol-4-yl)-2-oxopropyl phosphate  (cytosol)
   Genes: ABAYE0254

7. Histidinol-phosphate transaminase, EC 2.6.1.9
   L-Glutamate + 3-(Imidazol-4-yl)-2-oxopropyl phosphate => 2-Oxoglutarate + L-Histidinol phosphate  (cytosol)
   Genes: ABAYE3130

8. Histidinol-phosphatase, EC 3.1.3.15
   H2O + L-Histidinol phosphate => L-Histidinol + Phosphate  (cytosol)

9. Histidinol dehydrogenase, EC 1.1.1.23
   H2O + L-Histidinol + 2 Nicotinamide adenine dinucleotide => 3 H+ + L-Histidine + 2 Nicotinamide adenine dinucleotide - reduced  (cytosol)
   Genes: ABAYE3131

10. HnRNP arginine N methyltransferase, EC 2.1.1.-
   S-Adenosyl-L-methionine + L-Histidine => N pai Methyl L histidine C7H11N3O2 + S-Adenosyl-L-homocysteine + H+  (cytosol)
   Genes: ABAYE0624 or ABAYE2481 or ABAYE2566 or ABAYE2771 or ABAYE2871

11. Histidyl-tRNA synthetase, EC 6.1.1.21
   ATP C10H12N5O13P3 + L-Histidine + TRNA(His) => AMP C10H12N5O7P + L-Histidyl-tRNA(His) + Diphosphate  (cytosol)
   Genes: ABAYE3262

12. Histidase r, EC 4.3.1.3
   L-Histidine => Ammonium + Urocanate  (cytosol)
   Genes: ABAYE0076

13. Urocanase, EC 4.2.1.49
   H2O + Urocanate => 4-Imidazolone-5-propanoate  (cytosol)
   Genes: ABAYE0075

14. Imidazolonepropionase, EC 3.5.2, 3.5.2.7
   4-Imidazolone-5-propanoate + H2O => N-Formimidoyl-L-glutamate + H+  (cytosol)
   Genes: ABAYE0078

15. Formimidoylglutamase, EC 3.5.3.8
   N-Formimidoyl-L-glutamate + H2O + H+ => Formamide + L-Glutamate  (cytosol)
   Genes: ABAYE0079

16. Histidine decarboxylase, EC 4.1.1.22, 4.1.1.28
   2 H+ + L-Histidine <=> CO2 + Histamine extracellular  (cytosol)
   Genes: ABAYE1098

17. Imidazole acetaldeyde dehydrogenase, EC 1.2.1.3
   H2O + Imidazole-4-acetaldehyde + Nicotinamide adenine dinucleotide => 2 H+ + Imidazole-4-acetate + Nicotinamide adenine dinucleotide - reduced  (cytosol)
   Genes: ABAYE1028 or ABAYE1460 or ABAYE2837

18. FBFMO
   2 Hydantoin-propionate <=> 2 Imidazole-4-acetate + O2  (cytosol)
   Genes: ABAYE0129 or ABAYE0435 or ABAYE2606 or ABAYE2614

Subsystem: Histidine metabolism